SRR9220375.asm1 (Gibbons-Lab/2021_microbiome_course_data): Anaplerotic Reactions
Organism: an organism or community that the file does not name
8 reactions and 13 genes.
The model file names no subsystems; reactions are grouped by the subsystem or pathway that their identifiers have in BiGG, VMH, KEGG or MetaCyc, so a group may be only a fragment of its pathway.

reaction | equation | compartment | EC | gene rule | PMID
ICL: Isocitrate lyase | Isocitrate → Glyoxylate + Succinate | cytosol | 4.1.3.1 | k141_925_140 | -
MALS: Malate synthase | Acetyl-CoA + Glyoxylate + H2O → CoA + H+ + L-Malate | cytosol | 2.3.3.9 | k141_648_36 or k141_925_141 | -
ME1: Malic enzyme (NAD) | L-Malate + NAD+ → CO2 + NADH + Pyruvate | cytosol | 1.1.1.38, 1.1.1.39 | k141_1002_2 or k141_550_204 or k141_957_8 | -
ME2: Malic enzyme (NADP) | L-Malate + NADP+ → CO2 + NADPH + Pyruvate | cytosol | 1.1.1.40 | k141_1002_2 or k141_550_204 or k141_957_8 | -
PPA: Inorganic diphosphatase | H2O + Diphosphate → H+ + 2 Phosphate | cytosol | 3.6.1.1 | k141_1073_26 or k141_185_2 or k141_550_233 or k141_695_194 or k141_695_231 | -
PPA2: Inorganic triphosphatase | H2O + Inorganic triphosphate → H+ + Phosphate + Diphosphate | cytosol | 3.6.1.25 | k141_550_233 or k141_695_231 | -
PPC: Phosphoenolpyruvate carboxylase | CO2 + H2O + Phosphoenolpyruvate → H+ + Oxaloacetate + Phosphate | cytosol | 4.1.1.31 | k141_685_102 | -
PPCK: Phosphoenolpyruvate carboxykinase | ATP + Oxaloacetate → ADP + CO2 + Phosphoenolpyruvate | cytosol | 4.1.1.49 | k141_229_122 | -

Genes: k141_925_140, k141_648_36, k141_925_141, k141_1002_2, k141_550_204, k141_957_8, k141_1073_26, k141_185_2, k141_550_233, k141_695_194, k141_695_231, k141_685_102, k141_229_122